Cardiolipin Biosynthesis CL(14:0/21:0/22:0/24:0) (SMP0276837)

Organism: Mus musculus
Category: Metabolite Pathway / Metabolic
Propagated by homology from SMP0202443

Summary:
Cardiolipin (CL) is an important component of the inner mitochondrial membrane where it constitutes about 20% of the total lipid composition. It is essential for the optimal function of numerous enzymes that are involved in mitochondrial energy metabolism (Wikipedia). Cardiolipin biosynthesis occurs mainly in the mitochondria, but there also exists an alternative synthesis route for CDP-diacylglycerol that takes place in the endoplasmic reticulum. This second route may supplement this pathway. All membrane-localized enzymes are coloured dark green in the image. First, dihydroxyacetone phosphate (or glycerone phosphate) from glycolysis is used by the cytosolic enzyme glycerol-3-phosphate dehydrogenase [NAD(+)] to synthesize sn-glycerol 3-phosphate. Second, the mitochondrial outer membrane enzyme glycerol-3-phosphate acyltransferase esterifies an acyl-group to the sn-1 position of sn-glycerol 3-phosphate to form 1-acyl-sn-glycerol 3-phosphate (lysophosphatidic acid or LPA). Third, the enzyme 1-acyl-sn-glycerol-3-phosphate acyltransferase converts LPA into phosphatidic acid (PA or 1,2-diacyl-sn-glycerol 3-phosphate) by esterifying an acyl-group to the sn-2 position of the glycerol backbone. PA is then transferred to the inner mitochondrial membrane to continue cardiolipin synthesis. Fourth, magnesium-dependent phosphatidate cytidylyltransferase catalyzes the conversion of PA into CDP-diacylglycerol. Fifth, CDP-diacylglycerol--glycerol-3-phosphate 3-phosphatidyltransferase synthesizes phosphatidylglycerophosphate (PGP). Sixth, phosphatidylglycerophosphatase and protein-tyrosine phosphatase dephosphorylates PGP to form phosphatidylglycerol (PG). Last, cardiolipin synthase catalyzes the synthesis of cardiolipin by transferring a phosphatidyl group from a second CDP-diacylglycerol to PG. It requires a divalent metal cation cofactor.

References:
PMID 3027100, PMID 3755721, PMID 3015943, PMID 1721057, PMID 16682971, PMID 16141072